EMBL GEMs Olsenella profusa F0195: 4 hydroxyphenylacetate catabolism
Organism: Olsenella profusa F0195
3 reactions and 1 gene.
The model file names no subsystems; reactions are grouped by the subsystem or pathway that their identifiers have in BiGG, VMH, KEGG or MetaCyc, so a group may be only a fragment of its pathway.

1. 4 hydroxyphenylacetate 3 monooxygenase FADH2 (4HOXPACMOF), EC 1.14.14.9
   FADH2 + O2 + 4-Hydroxyphenylacetate -> FAD + H2O + 3-4-Dihydroxyphenylacetate  (cytosol)

2. 3 4 dihydroxyphenylacetate 2 3 dioxygenase (DHPDO), EC 1.13.11.15
   O2 + 3-4-Dihydroxyphenylacetate -> H+ + 2-Hydroxy-5-carboxymethylmuconate-Semialdehyde  (cytosol)

3. 4 carboxy 2 hydroxymuconate 6 semialdehyde dehydrogenase (CMCMSAD), EC 1.2.1.60
   H2O + NAD+ + 2-Hydroxy-5-carboxymethylmuconate-Semialdehyde -> 2 H+ + NADH + 5-Carboxymethyl-2-hydroxymuconate  (cytosol)
   Genes: WP_021726491.1